Metabolic pathways - Caldilinea aerophila (part 6 of 8)
KEGG pathway cap01100
Organism: Caldilinea aerophila (Prokaryotes > Bacteria > Chloroflexota > Caldilinea)
Genes are placed on KEGG's reference pathway by orthology. The organism may not use every step.

## Further reactions
  Malonyl-[acyl-carrier protein] + Hexadecanoyl-[acp] <=> 3-Oxostearoyl-[acp]. Hexadecanoyl-[acp] + Malonyl-[acyl-carrier protein] <=> 3-Oxostearoyl-[acp] + Acyl-carrier protein + CO2 (R07762, EC 2.3.1.179). Catalysed by 3-oxoacyl-[acyl-carrier-protein] synthase II: fabF.
  3-Oxostearoyl-[acp] <=> (3R)-3-Hydroxyoctadecanoyl-[acyl-carrier protein]. 3-Oxostearoyl-[acp] + NADPH + H+ <=> (3R)-3-Hydroxyoctadecanoyl-[acyl-carrier protein] + NADP+ (R07763, EC 1.1.1.100). Catalysed by 3-oxoacyl-[acyl-carrier protein] reductase: CLDAP_01670, fabG.
  (2E)-Octadecenoyl-[acp] <=> Octadecanoyl-[acyl-carrier protein]. (2E)-Octadecenoyl-[acp] + NADH + H+ <=> Octadecanoyl-[acyl-carrier protein] + NAD+ (R07765, EC 1.3.1.9). Catalysed by enoyl-[acyl-carrier protein] reductase I: fabI.
  Retinol <=> Retinal. Retinol + NAD+ <=> Retinal + NADH + H+ (R02124, EC 1.1.1.1). Catalysed by S-(hydroxymethyl)glutathione dehydrogenase / alcohol dehydrogenase: CLDAP_13930; alcohol dehydrogenase, propanol-preferring: CLDAP_37300.
  CoA <=> Acyl-carrier protein. CoA + Apo-[acyl-carrier protein] <=> Adenosine 3',5'-bisphosphate + Acyl-carrier protein (R01625, EC 2.7.8.7, 2.7.8.-). Catalysed by holo-[acyl-carrier protein] synthase: acpS (CLDAP_35390); 4'-phosphopantetheinyl transferase: CLDAP_07650.
  3-Oxopropanoate <=> beta-Alanine. beta-Alanine + 2-Oxoglutarate <=> 3-Oxopropanoate + L-Glutamate (R00908, EC 2.6.1.19). Catalysed by 4-aminobutyrate aminotransferase: gabT; 4-aminobutyrate aminotransferase / (S)-3-amino-2-methylpropionate transaminase / 5-aminovalerate transaminase: gabT.
  Propanoyl-CoA <=> (S)-Methylmalonyl-CoA. (S)-Methylmalonyl-CoA <=> Propanoyl-CoA + CO2 (R00923, EC 4.1.1.-). Catalysed by methylmalonyl-CoA decarboxylase: CLDAP_04890.
  Propanoyl-CoA <=> 2-Methylacetoacetyl-CoA. Propanoyl-CoA + Acetyl-CoA <=> CoA + 2-Methylacetoacetyl-CoA (R00927, EC 2.3.1.16). Catalysed by acetyl-CoA acyltransferase: fadA.
  Propanoyl-CoA <=> Enzyme N6-(S-propyldihydrolipoyl)lysine. Propanoyl-CoA + Enzyme N6-(dihydrolipoyl)lysine <=> CoA + Enzyme N6-(S-propyldihydrolipoyl)lysine (R10998, EC 2.3.1.168). Catalysed by 2-oxoisovalerate dehydrogenase E2 component (dihydrolipoyl transacylase): CLDAP_15950, bkdB.
  2,5-Dichloro-4-oxohex-2-enedioate <=> 2,5-Dichloro-carboxymethylenebut-2-en-4-olide. 2,5-Dichloro-carboxymethylenebut-2-en-4-olide + H2O <=> 2,5-Dichloro-4-oxohex-2-enedioate (R06835, EC 3.1.1.45). Catalysed by carboxymethylenebutenolidase: CLDAP_13410.
  L-Glutamate <=> L-Glutamine. L-Glutamine + H2O <=> L-Glutamate + Ammonia (R00256, EC 3.5.1.2, 6.3.5.5). Catalysed by carbamoyl-phosphate synthase large subunit: carB; carbamoyl-phosphate synthase small subunit: carA; phosphoribosylformylglycinamidine synthase subunit PurQ / glutaminase: purQ.
  2-Oxoglutaramate <=> 2-Oxoglutarate. 2-Oxoglutaramate + H2O <=> 2-Oxoglutarate + Ammonia (R00269, EC 3.5.1.3). Catalysed by omega-amidase: CLDAP_29300.
  L-Glutamate <=> (S)-1-Pyrroline-5-carboxylate. (S)-1-Pyrroline-5-carboxylate + NAD+ + 2 H2O <=> L-Glutamate + NADH + H+ (R00707, EC 1.2.1.88). Catalysed by 1-pyrroline-5-carboxylate dehydrogenase: CLDAP_20900.
  2-Oxoglutarate <=> L-Glutamate. L-Glutamate + NAD+ + H2O <=> 2-Oxoglutarate + Ammonia + NADH + H+ (R00243, EC 1.4.1.3). Catalysed by glutamate dehydrogenase (NAD(P)+): CLDAP_01770, CLDAP_31860.
  (4R)-4-Hydroxy-2-oxoglutarate <=> L-erythro-4-Hydroxyglutamate. L-erythro-4-Hydroxyglutamate + 2-Oxoglutarate <=> (4R)-4-Hydroxy-2-oxoglutarate + L-Glutamate (R05052, EC 2.6.1.1). Catalysed by aspartate aminotransferase: CLDAP_09290; aspartate aminotransferase: CLDAP_18850.
  L-erythro-4-Hydroxyglutamate <=> L-1-Pyrroline-3-hydroxy-5-carboxylate. L-1-Pyrroline-3-hydroxy-5-carboxylate + NAD+ + 2 H2O <=> L-erythro-4-Hydroxyglutamate + NADH + H+ (R04444, EC 1.2.1.88). Catalysed by 1-pyrroline-5-carboxylate dehydrogenase: CLDAP_20900.
  L-erythro-4-Hydroxyglutamate <=> L-1-Pyrroline-3-hydroxy-5-carboxylate. L-1-Pyrroline-3-hydroxy-5-carboxylate + NADP+ + 2 H2O <=> L-erythro-4-Hydroxyglutamate + NADPH + H+ (R04445, EC 1.2.1.88). Catalysed by 1-pyrroline-5-carboxylate dehydrogenase: CLDAP_20900.
  L-erythro-4-Hydroxyglutamate <=> L-4-Hydroxyglutamate semialdehyde. L-erythro-4-Hydroxyglutamate + NADH + H+ <=> L-4-Hydroxyglutamate semialdehyde + NAD+ + H2O (R05051, EC 1.2.1.88). Catalysed by 1-pyrroline-5-carboxylate dehydrogenase: CLDAP_20900.
  Glyoxylate <=> Glycolate. Glycolate + Acceptor <=> Glyoxylate + Reduced acceptor (R00476, EC 1.1.99.14). Catalysed by glycolate dehydrogenase FAD-linked subunit: glcD; glycolate dehydrogenase FAD-binding subunit: glcE; glycolate dehydrogenase iron-sulfur subunit: glcF, CLDAP_07030.
  Hydroxypyruvate <=> 2-Hydroxy-3-oxopropanoate (R01394, EC 5.3.1.22). Catalysed by hydroxypyruvate isomerase: CLDAP_26010, hyi (CLDAP_29260).
  Glycine <=> L-2-Amino-3-oxobutanoic acid. Acetyl-CoA + Glycine <=> CoA + L-2-Amino-3-oxobutanoic acid (R00371, EC 2.3.1.29). Catalysed by glycine C-acetyltransferase: bioF (CLDAP_24930).
  Glycine <=> L-Threonine. L-Threonine <=> Glycine + Acetaldehyde (R00751, EC 4.1.2.48). Catalysed by threonine aldolase: CLDAP_34700.
  Ammonia <=> Carbamoyl phosphate. ATP + Ammonia + HCO3- <=> ADP + Carbamoyl phosphate + H2O (R00150, EC 2.7.2.2). Catalysed by carbamate kinase: CLDAP_19300.
  Acetate <=> Acetyl adenylate. ATP + Acetate <=> Diphosphate + Acetyl adenylate (R00316, EC 6.2.1.1). Catalysed by acetyl-CoA synthetase: acsA, acs.
  Acetyl adenylate <=> Acetyl-CoA. Acetyl adenylate + CoA <=> AMP + Acetyl-CoA (R00236, EC 6.2.1.1). Catalysed by acetyl-CoA synthetase: acsA, acs.
  Acetaldehyde <=> Phosphonoacetaldehyde. Phosphonoacetaldehyde + H2O <=> Acetaldehyde + Orthophosphate (R00747, EC 3.11.1.1). Catalysed by phosphonoacetaldehyde hydrolase: phnX (CLDAP_13860).
  Pyruvate <=> (R)-Lactate. (R)-Lactate + 2 Ferricytochrome c <=> Pyruvate + 2 Ferrocytochrome c + 2 H+ (R00197, EC 1.1.2.4). Catalysed by D-lactate dehydrogenase (cytochrome): glcD (CLDAP_06450).
  Acetyl phosphate <=> Acetate. Acetyl phosphate + H2O <=> Acetate + Orthophosphate (R00317, EC 3.6.1.7). Catalysed by acylphosphatase: acyP (CLDAP_34900).
  Pyruvate <=> (S)-Lactate. (S)-Lactate + NAD+ <=> Pyruvate + NADH + H+ (R00703, EC 1.1.1.27). Catalysed by L-lactate dehydrogenase: ldh (CLDAP_29010).
  Pyruvate <=> L-Cysteine. L-Cysteine + H2O <=> Hydrogen sulfide + Pyruvate + Ammonia (R00782, EC 4.4.1.13). Catalysed by cysteine-S-conjugate beta-lyase: CLDAP_33750.
  L-Cystine <=> Thiocysteine. L-Cystine + H2O <=> Pyruvate + Ammonia + Thiocysteine (R02408, EC 4.4.1.13). Catalysed by cysteine-S-conjugate beta-lyase: CLDAP_33750.
  L-Cysteate <=> 3-Sulfopyruvate. L-Cysteate + 2-Oxoglutarate <=> 3-Sulfopyruvate + L-Glutamate (R02433, EC 2.6.1.1). Catalysed by aspartate aminotransferase: CLDAP_09290; aspartate aminotransferase: CLDAP_18850.
  D-Alanine <=> D-Alanyl-D-alanine. ATP + 2 D-Alanine <=> ADP + Orthophosphate + D-Alanyl-D-alanine (R01150, EC 6.3.2.4). Catalysed by D-alanine-D-alanine ligase: ddl (CLDAP_38050).
  Pyruvate <=> Mercaptopyruvate. Mercaptopyruvate + Thioredoxin <=> Hydrogen sulfide + Pyruvate + Thioredoxin disulfide (R03105, EC 2.8.1.2). Catalysed by thiosulfate/3-mercaptopyruvate sulfurtransferase: CLDAP_00470, CLDAP_18370.
  3-Sulfinylpyruvate <=> 3-Sulfino-L-alanine. 3-Sulfino-L-alanine + 2-Oxoglutarate <=> 3-Sulfinylpyruvate + L-Glutamate (R02619, EC 2.6.1.1). Catalysed by aspartate aminotransferase: CLDAP_09290; aspartate aminotransferase: CLDAP_18850.
  L-Cysteine + [Enzyme]-cysteine <=> [Enzyme]-S-sulfanylcysteine. [Enzyme]-cysteine + L-Cysteine <=> [Enzyme]-S-sulfanylcysteine + L-Alanine (R07460, EC 2.8.1.7). Catalysed by cysteine desulfurase: iscS (CLDAP_22770).
  Mercaptopyruvate <=> L-Cysteine. L-Cysteine + 2-Oxoglutarate <=> Mercaptopyruvate + Glutamate (R00896, EC 2.6.1.1). Catalysed by aspartate aminotransferase: CLDAP_09290; aspartate aminotransferase: CLDAP_18850.
  Phosphoenolpyruvate <=> Pyruvate. Nucleoside triphosphate + Pyruvate <=> NDP + Phosphoenolpyruvate (R02320, EC 2.7.1.40). Catalysed by pyruvate kinase: pyk.
  Phosphoenolpyruvate <=> Enolpyruvoyl-2-diphospho-5'-guanosine. Phosphoenolpyruvate + GTP <=> Enolpyruvoyl-2-diphospho-5'-guanosine + Diphosphate (R12646, EC 2.7.7.105). Catalysed by 2-phospho-L-lactate/phosphoenolpyruvate guanylyltransferase: CLDAP_12750.
  Enolpyruvoyl-2-diphospho-5'-guanosine <=> Dehydro coenzyme F420-0. Enolpyruvoyl-2-diphospho-5'-guanosine + 7,8-Didemethyl-8-hydroxy-5-deazariboflavin <=> GMP + Dehydro coenzyme F420-0 (R12648, EC 2.7.8.28). Catalysed by LPPG:FO 2-phospho-L-lactate transferase: cofD.
  L-Threonine O-3-phosphate <=> D-1-Aminopropan-2-ol O-phosphate. L-Threonine O-3-phosphate <=> D-1-Aminopropan-2-ol O-phosphate + CO2 (R06530, EC 4.1.1.81). Catalysed by threonine-phosphate decarboxylase: cobD (CLDAP_13800).
  Glyoxylate <=> Glycolate. Glycolate + NAD+ <=> Glyoxylate + NADH + H+ (R00717, EC 1.1.1.26). Catalysed by glyoxylate reductase: CLDAP_15480.
  2-Oxoglutarate <=> Succinyl-CoA. 2-Oxoglutarate + CoA + NAD+ <=> Succinyl-CoA + CO2 + NADH + H+ (R08549, EC 1.2.1.105). Catalysed by dihydrolipoyl dehydrogenase: lpd.
  D-Glutamate <=> D-Glutamine. D-Glutamine + H2O <=> D-Glutamate + Ammonia (R01579, EC 3.5.1.2). Catalysed by phosphoribosylformylglycinamidine synthase subunit PurQ / glutaminase: purQ.
  5'-Methylthioadenosine <=> 5'-S-Methyl-5'-thioinosine. 5'-Methylthioadenosine + H2O <=> 5'-S-Methyl-5'-thioinosine + Ammonia (R09660, EC 3.5.4.31). Catalysed by 5-methylthioadenosine/S-adenosylhomocysteine deaminase: CLDAP_00540, CLDAP_07130, CLDAP_08480, CLDAP_30650, CLDAP_30710.
  Succinate semialdehyde <=> 2,4-Dihydroxyhept-2-enedioate. Succinate semialdehyde + Pyruvate <=> 2,4-Dihydroxyhept-2-enedioate (R01647, EC 4.1.2.52). Catalysed by 4-hydroxy-2-oxoheptanedioate aldolase: CLDAP_14790.
  2-Hydroxy-2,4-pentadienoate <=> 2-Hydroxy-6-oxoocta-2,4,7-trienoate. 2-Hydroxy-6-oxoocta-2,4,7-trienoate + H2O <=> 2-Hydroxy-2,4-pentadienoate + Acrylic acid (R05362, EC 3.7.1.9). Catalysed by 2-hydroxymuconate-semialdehyde hydrolase: CLDAP_40940.
  2-Hydroxy-6-oxoocta-2,4,7-trienoate <=> 3-Vinylcatechol. 3-Vinylcatechol + Oxygen <=> 2-Hydroxy-6-oxoocta-2,4,7-trienoate (R05404, EC 1.13.11.2). Catalysed by catechol 2,3-dioxygenase: CLDAP_40990; catechol 2,3-dioxygenase: CLDAP_17340.
  2-Methylpropanoyl-CoA <=> 2-Methylprop-2-enoyl-CoA. 2-Methylpropanoyl-CoA + Acceptor <=> 2-Methylprop-2-enoyl-CoA + Reduced acceptor (R02661, EC 1.3.8.7). Catalysed by acyl-CoA dehydrogenase: fadE, CLDAP_29150, CLDAP_36730, CLDAP_39110.
  2-Methylprop-2-enoyl-CoA <=> (S)-3-Hydroxyisobutyryl-CoA. 2-Methylprop-2-enoyl-CoA + H2O <=> (S)-3-Hydroxyisobutyryl-CoA (R04224, EC 4.2.1.17). Catalysed by enoyl-CoA hydratase: echA.
  (S)-3-Hydroxyisobutyrate <=> (S)-Methylmalonate semialdehyde. (S)-3-Hydroxyisobutyrate + NAD+ <=> (S)-Methylmalonate semialdehyde + NADH + H+ (R05066, EC 1.1.1.31). Catalysed by 3-hydroxyisobutyrate dehydrogenase: CLDAP_19370.
  (S)-Methylmalonate semialdehyde <=> Propanoyl-CoA. (S)-Methylmalonate semialdehyde + CoA + NAD+ <=> Propanoyl-CoA + CO2 + NADH + H+ (R00935, EC 1.2.1.27). Catalysed by malonate-semialdehyde dehydrogenase (acetylating) / methylmalonate-semialdehyde dehydrogenase: mmsA.
  (S)-Methylmalonate semialdehyde <=> L-3-Aminoisobutanoate. L-3-Aminoisobutanoate + 2-Oxoglutarate <=> (S)-Methylmalonate semialdehyde + L-Glutamate (R04188, EC 2.6.1.22). Catalysed by 4-aminobutyrate aminotransferase / (S)-3-amino-2-methylpropionate transaminase / 5-aminovalerate transaminase: gabT.
  2-Methylpropanoyl-CoA <=> [Dihydrolipoyllysine-residue (2-methylpropanoyl)transferase] S-(2-methylpropanoyl)dihydrolipoyllysine. 2-Methylpropanoyl-CoA + Enzyme N6-(dihydrolipoyl)lysine <=> CoA + [Dihydrolipoyllysine-residue (2-methylpropanoyl)transferase] S-(2-methylpropanoyl)dihydrolipoyllysine (R02662, EC 2.3.1.168). Catalysed by 2-oxoisovalerate dehydrogenase E2 component (dihydrolipoyl transacylase): CLDAP_15950, bkdB.
  2-Phenylacetamide <=> Phenylacetic acid. 2-Phenylacetamide + H2O <=> Phenylacetic acid + Ammonia (R02540, EC 3.5.1.4). Catalysed by amidase: CLDAP_08410.
  L-Phenylalanine <=> 2-Phenylacetamide. L-Phenylalanine + Oxygen <=> 2-Phenylacetamide + CO2 (R00698, EC 1.11.1.21). Catalysed by catalase-peroxidase: katG (CLDAP_32520).
  L-Phenylalanine <=> Phenethylamine. L-Phenylalanine <=> Phenethylamine + CO2 (R00699, EC 4.1.1.28). Catalysed by aromatic-L-amino-acid/L-tryptophan decarboxylase: CLDAP_30940.
  4-Hydroxyphenylacetate <=> 3,4-Dihydroxyphenylacetate. 4-Hydroxyphenylacetate + Oxygen + NADH + H+ <=> 3,4-Dihydroxyphenylacetate + NAD+ + H2O (R02698, EC 1.14.14.9). Catalysed by 4-hydroxyphenylacetate 3-monooxygenase: CLDAP_41000.
  Mandelonitrile <=> Prunasin. Prunasin + H2O <=> Mandelonitrile + D-Glucose (R02558, EC 3.2.1.21). Catalysed by beta-glucosidase: CLDAP_09520; beta-glucosidase: CLDAP_00330, CLDAP_02840.
  Prunasin <=> Amygdalin. Prunasin + D-Glucose <=> Amygdalin + H2O (R02985, EC 3.2.1.21). Catalysed by beta-glucosidase: CLDAP_09520; beta-glucosidase: CLDAP_00330, CLDAP_02840.
  Isoquercitrin <=> Rutin. Rutin + H2O <=> Isoquercitrin + beta-L-Rhamnose (R13063, EC 3.2.1.40). Catalysed by alpha-L-rhamnosidase: ramA (CLDAP_39130).
  Quercetin <=> Isoquercitrin. Isoquercitrin + H2O <=> Quercetin + beta-D-Glucose (R13065, EC 3.2.1.21). Catalysed by beta-glucosidase: CLDAP_09520; beta-glucosidase: CLDAP_00330, CLDAP_02840.
  4-Coumaryl alcohol <=> p-Hydroxyphenyl lignin (R04007, EC 1.11.1.21). Catalysed by catalase-peroxidase: katG.
  Coniferyl alcohol <=> Guaiacyl lignin (R02596, EC 1.11.1.21). Catalysed by catalase-peroxidase: katG.
  Sinapyl alcohol <=> Syringyl lignin (R03919, EC 1.11.1.21). Catalysed by catalase-peroxidase: katG.
  Itaconate <=> Itaconyl-CoA. ATP + Itaconate + CoA <=> ADP + Orthophosphate + Itaconyl-CoA (R02404, EC 6.2.1.5). Catalysed by succinyl-CoA synthetase alpha subunit: sucD; succinyl-CoA synthetase beta subunit: sucC.
  2-Deoxy-5-keto-D-gluconic acid 6-phosphate <=> 2-Deoxy-5-keto-D-gluconic acid. 2-Deoxy-5-keto-D-gluconic acid + ATP <=> 2-Deoxy-5-keto-D-gluconic acid 6-phosphate + ADP (R05661, EC 2.7.1.92). Catalysed by 5-dehydro-2-deoxygluconokinase: iolC (CLDAP_26250).
  D-Fructose 6-phosphate <=> D-Fructose 1,6-bisphosphate. Diphosphate + D-Fructose 6-phosphate <=> Orthophosphate + D-Fructose 1,6-bisphosphate (R00764, EC 2.7.1.90). Catalysed by ATP-dependent phosphofructokinase / diphosphate-dependent phosphofructokinase: CLDAP_31870, pfkA.
  D-Ribulose 5-phosphate <=> D-Ribulose. ATP + D-Ribulose <=> ADP + D-Ribulose 5-phosphate (R01526, EC 2.7.1.16). Catalysed by ribulokinase: xylB (CLDAP_32340).
  GTP <=> Guanosine 3'-diphosphate 5'-triphosphate. ATP + GTP <=> AMP + Guanosine 3'-diphosphate 5'-triphosphate (R00429, EC 2.7.6.5). Catalysed by GTP diphosphokinase / guanosine-3',5'-bis(diphosphate) 3'-diphosphatase: relA (CLDAP_39810).
  Guanosine 3'-diphosphate 5'-triphosphate <=> Guanosine 3',5'-bis(diphosphate). Guanosine 3'-diphosphate 5'-triphosphate + H2O <=> Guanosine 3',5'-bis(diphosphate) + Orthophosphate (R03409, EC 3.6.1.11, 3.6.1.40). Catalysed by exopolyphosphatase / guanosine-5'-triphosphate,3'-diphosphate pyrophosphatase: CLDAP_00740.
  Guanosine 3',5'-bis(diphosphate) <=> GDP. Guanosine 3',5'-bis(diphosphate) + H2O <=> GDP + Diphosphate (R00336, EC 3.1.7.2). Catalysed by GTP diphosphokinase / guanosine-3',5'-bis(diphosphate) 3'-diphosphatase: relA.
  GDP <=> GTP. GTP + Pyruvate <=> GDP + Phosphoenolpyruvate (R00430, EC 2.7.1.40). Catalysed by pyruvate kinase: pyk.
  GTP <=> 3',5'-Cyclic GMP. GTP <=> 3',5'-Cyclic GMP + Diphosphate (R00434, EC 4.6.1.1). Catalysed by adenylate cyclase: CLDAP_05270.
  Guanine <=> GMP. GMP + Diphosphate <=> Guanine + 5-Phospho-alpha-D-ribose 1-diphosphate (R01229, EC 2.4.2.22, 2.4.2.8). Catalysed by hypoxanthine phosphoribosyltransferase: hprT (CLDAP_14680); xanthine phosphoribosyltransferase: xpt (CLDAP_26300).
  Xanthine <=> Xanthosine 5'-phosphate. Xanthosine 5'-phosphate + Diphosphate <=> Xanthine + 5-Phospho-alpha-D-ribose 1-diphosphate (R02142, EC 2.4.2.22, 2.4.2.8). Catalysed by hypoxanthine phosphoribosyltransferase: hprT; xanthine phosphoribosyltransferase: xpt.
  Xanthosine 5'-phosphate <=> Xanthosine. Xanthosine 5'-phosphate + H2O <=> Xanthosine + Orthophosphate (R02719, EC 3.1.3.5). Catalysed by 5'-nucleotidase: CLDAP_34850; 5'/3'-nucleotidase: surE.
  Xanthosine <=> Xanthine. Xanthosine + Orthophosphate <=> Xanthine + alpha-D-Ribose 1-phosphate (R02297, EC 2.4.2.1). Catalysed by purine-nucleoside phosphorylase: punA.
  dGTP <=> dGMP. dGTP + H2O <=> dGMP + Diphosphate (R01855, EC 3.6.1.-). Catalysed by XTP/dITP diphosphohydrolase: CLDAP_08330.
  dGTP <=> Deoxyguanosine. dGTP + H2O <=> Deoxyguanosine + Triphosphate (R01856, EC 3.1.5.1). Catalysed by dGTPase: dgt (CLDAP_39620).
  Deoxyguanosine <=> dGMP. dGMP + H2O <=> Deoxyguanosine + Orthophosphate (R01968, EC 3.1.3.5). Catalysed by 5'-nucleotidase: CLDAP_34850; 5'/3'-nucleotidase: surE.
  Deoxyguanosine <=> Guanine. Deoxyguanosine + Orthophosphate <=> Guanine + 2-Deoxy-D-ribose 1-phosphate (R01969, EC 2.4.2.1). Catalysed by purine-nucleoside phosphorylase: punA.
  Tetrahydrofolate <=> Folinic acid. Folinic acid + L-Glutamate <=> Tetrahydrofolate + N-Formyl-L-glutamate (R03189, EC 2.1.2.5). Catalysed by glutamate formiminotransferase / 5-formyltetrahydrofolate cyclo-ligase: CLDAP_31470.
  Folinic acid <=> 5,10-Methenyltetrahydrofolate. ATP + Folinic acid + H+ <=> ADP + Orthophosphate + 5,10-Methenyltetrahydrofolate (R02301, EC 6.3.3.2). Catalysed by glutamate formiminotransferase / 5-formyltetrahydrofolate cyclo-ligase: CLDAP_31470.
  Tetrahydrofolate <=> 10-Formyltetrahydrofolate. L-Methionyl-tRNA + 10-Formyltetrahydrofolate <=> Tetrahydrofolate + N-Formylmethionyl-tRNA (R03940, EC 2.1.2.9). Catalysed by methionyl-tRNA formyltransferase: fmt (CLDAP_09740), fmt (CLDAP_13450).
  Tetrahydrofolate <=> 5,10-Methenyltetrahydrofolate. 5'-Phosphoribosylglycinamide + 5,10-Methenyltetrahydrofolate + H2O <=> 5'-Phosphoribosyl-N-formylglycinamide + Tetrahydrofolate (R04326, EC 2.1.2.2). Catalysed by phosphoribosylglycinamide formyltransferase 1: purN.
  L-Methionine <=> Methanethiol. O-Acetyl-L-homoserine + Methanethiol <=> L-Methionine + Acetate (R00651, EC 2.5.1.49). Catalysed by O-acetylhomoserine (thiol)-lyase: CLDAP_17180.
  Hydrogen sulfide <=> Thiosulfate. Thiosulfate + Menaquinol <=> Sulfite + Hydrogen sulfide + Menaquinone (R10149, EC 1.8.5.5). Catalysed by thiosulfate reductase / polysulfide reductase chain A: phaA (CLDAP_25520).
  Thiosulfate <=> Sulfite. Thiosulfate + Cyanide ion <=> Sulfite + Thiocyanate (R01931, EC 2.8.1.1). Catalysed by thiosulfate/3-mercaptopyruvate sulfurtransferase: CLDAP_00470, CLDAP_18370; thiosulfate sulfurtransferase: CLDAP_10790, CLDAP_19430.
  Sulfate <=> Adenylyl sulfate. ADP + Sulfate <=> Orthophosphate + Adenylyl sulfate (R00530, EC 2.7.7.5). Catalysed by sulfate adenylyltransferase (ADP) / ATP adenylyltransferase: CLDAP_24320.
  Adenylyl sulfate <=> P1,P4-Bis(5'-adenosyl)tetraphosphate. Adenylyl sulfate + ATP <=> Sulfate + P1,P4-Bis(5'-adenosyl)tetraphosphate (R01618, EC 2.7.7.53). Catalysed by sulfate adenylyltransferase (ADP) / ATP adenylyltransferase: CLDAP_24320.
  AMP <=> Adenosine. ATP + Adenosine <=> ADP + AMP (R00185, EC 2.7.1.20). Catalysed by adenosine kinase: adoK (CLDAP_17730).
  Adenosine <=> Adenine. Adenosine + Orthophosphate <=> Adenine + alpha-D-Ribose 1-phosphate (R01561, EC 2.4.2.1). Catalysed by purine-nucleoside phosphorylase: punA; purine-nucleoside/S-methyl-5'-thioadenosine phosphorylase / adenosine deaminase: CLDAP_25480.
  AMP <=> Adenine. AMP + Diphosphate <=> Adenine + 5-Phospho-alpha-D-ribose 1-diphosphate (R00190, EC 2.4.2.7). Catalysed by adenine phosphoribosyltransferase: CLDAP_06340.
  P1,P4-Bis(5'-adenosyl)tetraphosphate <=> ADP. ADP + ATP <=> Orthophosphate + P1,P4-Bis(5'-adenosyl)tetraphosphate (R00126, EC 2.7.7.53). Catalysed by sulfate adenylyltransferase (ADP) / ATP adenylyltransferase: CLDAP_24320.
  ATP <=> 3',5'-Cyclic AMP. ATP <=> 3',5'-Cyclic AMP + Diphosphate (R00089, EC 4.6.1.1). Catalysed by adenylate cyclase: CLDAP_05270.
  3',5'-Cyclic AMP <=> AMP. 3',5'-Cyclic AMP + H2O <=> AMP (R00191, EC 3.1.4.53). Catalysed by 3',5'-cyclic-AMP phosphodiesterase: CLDAP_01900.
  dATP <=> dADP. dATP + Pyruvate <=> dADP + Phosphoenolpyruvate (R01138, EC 2.7.1.40). Catalysed by pyruvate kinase: pyk.
  dADP <=> dAMP. ATP + dAMP <=> ADP + dADP (R01547, EC 2.7.4.3). Catalysed by adenylate kinase: adk.
  dAMP <=> Deoxyadenosine. dAMP + H2O <=> Deoxyadenosine + Orthophosphate (R02088, EC 3.1.3.5). Catalysed by 5'-nucleotidase: CLDAP_34850; 5'/3'-nucleotidase: surE.
  Deoxyadenosine <=> Adenine. Deoxyadenosine + Orthophosphate <=> Adenine + 2-Deoxy-D-ribose 1-phosphate (R02557, EC 2.4.2.1). Catalysed by purine-nucleoside phosphorylase: punA.
  L-Methionine <=> Methanethiol. L-Methionine + H2O <=> Methanethiol + Ammonia + 2-Oxobutanoate (R00654, EC 4.4.1.11). Catalysed by methionine-gamma-lyase: CLDAP_28000.
  S-Methyl-5-thio-D-ribulose 1-phosphate <=> S-Methyl-1-thio-D-xylulose 5-phosphate (R12718, EC 5.3.3.23). Catalysed by S-methyl-5-thioribulose 1-phosphate isomerase: mtnW (CLDAP_27010).
  S-Methyl-1-thio-D-xylulose 5-phosphate <=> 1-Deoxy-D-xylulose 5-phosphate. S-Methyl-1-thio-D-xylulose 5-phosphate + Glutathione <=> 1-Deoxy-D-xylulose 5-phosphate + S-(Methylsulfanyl)glutathione (R12946, EC 2.8.4.6). Catalysed by S-methyl-1-thioxylulose 5-phosphate methylthiotransferase: CLDAP_27020.
  Cob(I)yrinate a,c diamide <=> Adenosyl cobyrinate a,c diamide. Cob(I)yrinate a,c diamide + ATP <=> Adenosyl cobyrinate a,c diamide + Triphosphate (R05220, EC 2.5.1.17). Catalysed by cob(I)alamin adenosyltransferase: CLDAP_33530; cob(I)alamin adenosyltransferase: cobO.
  1-(5'-Phosphoribosyl)-5-amino-4-imidazolecarboxamide <=> 5-Amino-4-imidazolecarboxyamide. 1-(5'-Phosphoribosyl)-5-amino-4-imidazolecarboxamide + Diphosphate <=> 5-Amino-4-imidazolecarboxyamide + 5-Phospho-alpha-D-ribose 1-diphosphate (R04378, EC 2.4.2.7). Catalysed by adenine phosphoribosyltransferase: CLDAP_06340.
  Hypoxanthine <=> Adenine. Adenine + H2O <=> Hypoxanthine + Ammonia (R01244, EC 3.5.4.2). Catalysed by adenine deaminase: ade (CLDAP_18550).
  Hypoxanthine <=> Deoxyinosine. Deoxyinosine + Orthophosphate <=> Hypoxanthine + 2-Deoxy-D-ribose 1-phosphate (R02748, EC 2.4.2.1). Catalysed by purine-nucleoside phosphorylase: punA.
  IMP <=> Hypoxanthine. IMP + Diphosphate <=> Hypoxanthine + 5-Phospho-alpha-D-ribose 1-diphosphate (R01132, EC 2.4.2.8). Catalysed by hypoxanthine phosphoribosyltransferase: hprT.
  Dimethylallyl diphosphate <=> tRNA containing 6-isopentenyladenosine. Dimethylallyl diphosphate + tRNA adenine <=> Diphosphate + tRNA containing 6-isopentenyladenosine (R01122, EC 2.5.1.75). Catalysed by tRNA dimethylallyltransferase: miaA (CLDAP_39820).
  3-Methyl-2-oxobutanoic acid <=> L-Valine. L-Valine + Pyruvate <=> 3-Methyl-2-oxobutanoic acid + L-Alanine (R01215, EC 2.6.1.66). Catalysed by valine--pyruvate aminotransferase: CLDAP_33890.
  3-Methyl-2-oxobutanoic acid <=> [Dihydrolipoyllysine-residue (2-methylpropanoyl)transferase] S-(2-methylpropanoyl)dihydrolipoyllysine. 3-Methyl-2-oxobutanoic acid + Enzyme N6-(lipoyl)lysine <=> [Dihydrolipoyllysine-residue (2-methylpropanoyl)transferase] S-(2-methylpropanoyl)dihydrolipoyllysine + CO2 (R01701, EC 1.2.4.4). Catalysed by 2-oxoisovalerate dehydrogenase E1 component: acoA_acoB, CLDAP_34870.
  2-Oxobutanoate <=> 2-(alpha-Hydroxypropyl)thiamine diphosphate. 2-Oxobutanoate + Thiamin diphosphate <=> 2-(alpha-Hydroxypropyl)thiamine diphosphate + CO2 (R10996, EC 1.2.4.4). Catalysed by 2-oxoisovalerate dehydrogenase E1 component: acoA_acoB, CLDAP_34870.
  2-(alpha-Hydroxypropyl)thiamine diphosphate <=> Enzyme N6-(S-propyldihydrolipoyl)lysine. 2-(alpha-Hydroxypropyl)thiamine diphosphate + Enzyme N6-(lipoyl)lysine <=> Enzyme N6-(S-propyldihydrolipoyl)lysine + Thiamin diphosphate (R10997, EC 1.2.4.4). Catalysed by 2-oxoisovalerate dehydrogenase E1 component: acoA_acoB, CLDAP_34870.
  (S)-3-Methyl-2-oxopentanoic acid <=> [Dihydrolipoyllysine-residue (2-methylpropanoyl)transferase] S-(2-methylbutanoyl)dihydrolipoyllysine. (S)-3-Methyl-2-oxopentanoic acid + Enzyme N6-(lipoyl)lysine <=> [Dihydrolipoyllysine-residue (2-methylpropanoyl)transferase] S-(2-methylbutanoyl)dihydrolipoyllysine + CO2 (R04225, EC 1.2.4.4). Catalysed by 2-oxoisovalerate dehydrogenase E1 component: acoA_acoB, CLDAP_34870.
  (S)-2-Methylbutanoyl-CoA <=> [Dihydrolipoyllysine-residue (2-methylpropanoyl)transferase] S-(2-methylbutanoyl)dihydrolipoyllysine. (S)-2-Methylbutanoyl-CoA + Enzyme N6-(dihydrolipoyl)lysine <=> CoA + [Dihydrolipoyllysine-residue (2-methylpropanoyl)transferase] S-(2-methylbutanoyl)dihydrolipoyllysine (R03174, EC 2.3.1.168). Catalysed by 2-oxoisovalerate dehydrogenase E2 component (dihydrolipoyl transacylase): CLDAP_15950, bkdB.
  D-Fructose <=> D-Fructose 6-phosphate. ATP + D-Fructose <=> ADP + D-Fructose 6-phosphate (R00760, EC 2.7.1.4). Catalysed by fructokinase: CLDAP_28970.
  D-Fructose 1-phosphate <=> Glycerone phosphate. D-Fructose 1-phosphate <=> Glycerone phosphate + D-Glyceraldehyde (R02568, EC 4.1.2.13). Catalysed by fructose-bisphosphate aldolase, class II: CLDAP_31880.
  D-Fructose 1-phosphate <=> D-Fructose 1,6-bisphosphate. ATP + D-Fructose 1-phosphate <=> ADP + D-Fructose 1,6-bisphosphate (R13203, EC 2.7.1.56). Catalysed by 1-phosphofructokinase: fruK (CLDAP_13700).
  beta-D-Glucose <=> beta-D-Glucose 6-phosphate. ATP + beta-D-Glucose <=> ADP + beta-D-Glucose 6-phosphate (R01600, EC 2.7.1.2). Catalysed by glucokinase: glk; glucokinase: CLDAP_29740, CLDAP_35960.
  beta-D-Glucose <=> beta-D-Glucose 6-phosphate. Polyphosphate + beta-D-Glucose <=> Polyphosphate + beta-D-Glucose 6-phosphate (R02187, EC 2.7.1.63). Catalysed by polyphosphate glucokinase: ppgK.
  CTP <=> CMP. CTP + H2O <=> CMP + Diphosphate (R00515, EC 3.6.1.-). Catalysed by nucleoside triphosphate pyrophosphatase: CLDAP_03610.
  CMP <=> Cytidine. CMP + H2O <=> Cytidine + Orthophosphate (R00511, EC 3.1.3.5). Catalysed by 5'-nucleotidase: CLDAP_34850; 5'/3'-nucleotidase: surE.
  Cytidine <=> Uridine. Cytidine + H2O <=> Uridine + Ammonia (R01878, EC 3.5.4.5). Catalysed by cytidine deaminase: cdd (CLDAP_13190).
  Uracil <=> Pseudouridine 5'-phosphate. Uracil + D-Ribose 5-phosphate <=> Pseudouridine 5'-phosphate + H2O (R01055, EC 4.2.1.70). Catalysed by pseudouridylate synthase: CLDAP_09490.
  Cytidine <=> Cytosine. Cytidine + Orthophosphate <=> Cytosine + alpha-D-Ribose 1-phosphate (R02296, EC 2.4.2.2). Catalysed by pyrimidine-nucleoside phosphorylase: pdp.
  CMP <=> Cytidine. ATP + Cytidine <=> ADP + CMP (R00513, EC 2.7.1.48). Catalysed by uridine kinase: udk (CLDAP_16210).
  CMP <=> Cytidine. UTP + Cytidine <=> UDP + CMP (R00516). Catalysed by uridine kinase: udk.
  CMP <=> Cytidine. GTP + Cytidine <=> GDP + CMP (R00517, EC 2.7.1.48). Catalysed by uridine kinase: udk.
  CMP <=> Cytidine. dATP + Cytidine <=> dADP + CMP (R01548). Catalysed by uridine kinase: udk.
  CMP <=> Cytidine. dGTP + Cytidine <=> dGDP + CMP (R02091). Catalysed by uridine kinase: udk.
  CMP <=> Cytidine. dCTP + Cytidine <=> dCDP + CMP (R02371). Catalysed by uridine kinase: udk.
  CMP <=> Cytidine. dUTP + Cytidine <=> dUDP + CMP (R02372). Catalysed by uridine kinase: udk.
  CDP <=> CMP. ATP + CMP <=> ADP + CDP (R00512, EC 2.7.4.25). Catalysed by CMP/dCMP kinase: cmk (CLDAP_01820).
  dCTP <=> dUTP. dCTP + H2O <=> dUTP + Ammonia (R02325, EC 3.5.4.13). Catalysed by dCTP deaminase: dcd (CLDAP_13460).
  dUDP <=> dUMP. ATP + dUMP <=> ADP + dUDP (R02098, EC 2.7.4.9). Catalysed by dTMP kinase: tmk.
  dUMP <=> dCMP. dCMP + H2O <=> dUMP + Ammonia (R01663, EC 3.5.4.12). Catalysed by dCMP deaminase: CLDAP_02830.
  (S)-5-Amino-3-oxohexanoic acid <=> L-3-Aminobutyryl-CoA. (S)-5-Amino-3-oxohexanoic acid + Acetyl-CoA <=> L-3-Aminobutyryl-CoA + Acetoacetate (R10564, EC 2.3.1.247). Catalysed by 3-keto-5-aminohexanoate cleavage enzyme: CLDAP_25940.
  5-Aminopentanoate <=> D-Proline (R02825, EC 1.21.4.1). Catalysed by D-proline reductase (dithiol) PrdB: prdB (CLDAP_39700).
  Glutaryl-CoA <=> Glutaconyl-1-CoA. Glutaryl-CoA + Acceptor <=> Glutaconyl-1-CoA + Reduced acceptor (R05579, EC 1.3.99.32). Catalysed by glutaryl-CoA dehydrogenase (non-decarboxylating): CLDAP_05970.
